A KEGG organism pathway
Organism: Escherichia coli O157:H7 EDL933 (EHEC) (Prokaryotes > Bacteria > Enterobacteria > Escherichia)
The steps and any description are KEGG's general ones. This genome's genes are matched to them by orthology.

Genes
  hdhA (Z2624): NAD-dependent 7alpha-hydroxysteroid dehydrogenase, dehydroxylation of bile acids [K00076; EC 1.1.1.159]

The pathway described above: Secondary bile acid biosynthesis - Escherichia coli O157:H7 EDL933 (EHEC)
KEGG pathway ece00121
Class: Metabolism > Lipid metabolism

The secondary bile acids are derived from the primary bile acids by the enzymatic action of intestinal bacteria through the process of deconjugation and dehydroxylation. The secondary bile acids in humans include deoxycholic acid and lithocholic acid, formed from the 7alpha-dehydroxylation of cholic acid and chenodeoxycholic acid, respectively.
